1752-0509-4-140-s5 (pvilaca/metabolicmodels): N-Glycan Biosynthesis
Organism: Mus musculus
108 reactions and 36 genes.

reaction | equation | compartment | EC | gene rule | PMID
FT: Trans,trans,cis-geranylgeranyl diphosphate synthase | Farnesyl diphosphate + Isopentenyl diphosphate -> Diphosphate + ttc-ggdp(c) | cytosol | 2.5.1.- | - | -
GGT_L: Geranylgeranyltransferase (liver) | 17.6 Isopentenyl diphosphate + ttc-ggdp(c) -> 0.1 Dehydrodolichol diphosphate, human liver homolog + 17.6 Diphosphate | cytosol | - | - | -
DEDOLP1_L: Dehydrodolichol diphosphate phosphatase (liver) | 0.1 Dehydrodolichol diphosphate, human liver homolog + H2O -> 0.1 Dehydrodolichol phosphate, human liver homolog + H+ + Phosphate | cytosol | - | - | -
DEDOLP2_L: Dehydrodolichol phosphate phosphatase (liver) | 0.1 Dehydrodolichol phosphate, human liver homolog + H2O -> 0.1 Dehydrodolichol, human liver homolog + Phosphate | cytosol | - | - | -
DEDOLR_L: Dehydrodolichol reductase (liver) | 0.1 Dehydrodolichol, human liver homolog + H+ + NADPH -> 0.1 Dolichol, human liver homolog + NADP+ | cytosol | - | - | -
DOLICHOL_Lter: Dolichol diffusion, human (liver) | 0.1 Dolichol, human liver homolog [endoplasmic reticulum] <-> 0.1 Dolichol, human liver homolog [cytosol] | several | - | - | -
DOLK_L: Dolichol kinase, human (liver) | CTP C9H12N3O14P3 + 0.1 Dolichol, human liver homolog -> CDP C9H12N3O11P2 + 0.1 Dolichol phosphate, human liver homolog + H+ | cytosol | - | - | -
DOLPMT_L: Dolichyl-phosphate D-mannosyltransferase (liver) | 0.1 Dolichol phosphate, human liver homolog + GDP-D-mannose -> 0.1 Dolichyl phosphate D-mannose, human liver homolog + GDP C10H12N5O11P2 | cytosol | - | (Dpm3 and Dpm2 and Dpm1) or (Dpm2 and Dpm3 and Dpm1) or (Dpm3 and Dpm2 and Dpm1) or (Dpm3 and Dpm2 and Dpm1) | -
DOLMANP_Lter: Dolichol-phosphate mannose flippase (liver) | 0.1 Dolichyl phosphate D-mannose, human liver homolog [cytosol] -> 0.1 Dolichyl phosphate D-mannose, human liver homolog [endoplasmic reticulum] | several | - | - | -
DOLPMT1_Ler: Dolichyl-phosphate-mannose-glycolipid alpha-mannosyltransferase (liver) | 0.1 Dolichyl phosphate D-mannose, human liver homolog + 0.1 (alpha-D-Mannosyl)4-beta-D-mannosyl-diacetylchitobiosyldiphosphodolichol, human liver homolog -> 0.1 Dolichol phosphate, human liver homolog + H+ + 0.1 (alpha-D-Mannosyl)5-beta-D-mannosyl-diacetylchitobiosyldiphosphodolichol, human liver homolog | endoplasmic reticulum | - | (Alg3) or (Alg3) or (Alg3) or (Alg3) | -
DOLPH_Ler: Dolichol-phosphate phosphohydrolase, human (liver) | 0.1 Dolichol phosphate, human liver homolog + H2O -> 0.1 Dolichol, human liver homolog + Phosphate | endoplasmic reticulum | - | - | -
DOLP_Lter: Dolichol phosphate flippase (liver) | 0.1 Dolichol phosphate, human liver homolog [endoplasmic reticulum] -> 0.1 Dolichol phosphate, human liver homolog [cytosol] | several | - | - | -
GLCNACPT_L: UDP-GlcNAc:dolichol-phosphate GlcNAc phosphotransferase (liver) | 0.1 Dolichol phosphate, human liver homolog + UDP-N-acetyl-D-glucosamine -> 0.1 N-Acetyl-D-glucosaminyldiphosphodolichol, human liver homolog + UMP C9H11N2O9P | cytosol | - | (Dpagt1) or (Dpagt1) | -
GLCNACT_L: UDP-GlcNAc:N-acetyl-D-glucosaminyl diphosphodolichol N-acetyl-D-glucosaminyltransferase (liver) | 0.1 N-Acetyl-D-glucosaminyldiphosphodolichol, human liver homolog + UDP-N-acetyl-D-glucosamine -> 0.1 N,N'-Diacetylchitobiosyldiphosphodolichol, human liver homolog + H+ + UDP C9H11N2O12P2 | cytosol | - | - | -
BDMT_L: GDPmannose:chitobiosyldiphosphodolichol beta-D-mannosyltransferase (liver) | 0.1 N,N'-Diacetylchitobiosyldiphosphodolichol, human liver homolog + GDP-D-mannose -> GDP C10H12N5O11P2 + H+ + 0.1 Beta-D-Mannosyldiacetylchitobiosyldiphosphodolichol, human liver homolog | cytosol | - | Alg1 | -
G13MT_L: Glycolipid 1,3-alpha-D-mannosyltransferase (liver) | GDP-D-mannose + 0.1 Beta-D-Mannosyldiacetylchitobiosyldiphosphodolichol, human liver homolog -> GDP C10H12N5O11P2 + H+ + 0.1 Alpha-D-mannosyl-beta-D-mannosyl-diacylchitobiosyldiphosphodolichol, human liver homolog | cytosol | - | (Alg2) or (Alg2) | -
G16MT_L: Glycolipid 1,6-alpha-D-mannosyltransferase (liver) | GDP-D-mannose + 0.1 Alpha-D-mannosyl-beta-D-mannosyl-diacylchitobiosyldiphosphodolichol, human liver homolog -> GDP C10H12N5O11P2 + H+ + 0.1 (alpha-D-mannosyl)2-beta-D-mannosyl-diacetylchitobiosyldiphosphodolichol, human liver homolog | cytosol | - | - | -
G12MT1_L: Glycolipid 1,2-alpha-D-mannosyltransferase (liver) | GDP-D-mannose + 0.1 (alpha-D-mannosyl)2-beta-D-mannosyl-diacetylchitobiosyldiphosphodolichol, human liver homolog -> GDP C10H12N5O11P2 + H+ + 0.1 (alpha-D-mannosyl)3-beta-D-mannosyl-diacetylchitodiphosphodolichol, human liver homolog | cytosol | - | - | -
G12MT2_L: Glycolipid 1,2-alpha-D-mannosyltransferase (liver) | GDP-D-mannose + 0.1 (alpha-D-mannosyl)3-beta-D-mannosyl-diacetylchitodiphosphodolichol, human liver homolog -> GDP C10H12N5O11P2 + H+ + 0.1 (alpha-D-Mannosyl)4-beta-D-mannosyl-diacetylchitobiosyldiphosphodolichol, human liver homolog | cytosol | - | - | -
M4MPDOL_Lter: M4mpdol flippase | (alpha-D-Mannosyl)4-beta-D-mannosyl-diacetylchitobiosyldiphosphodolichol, human liver homolog [cytosol] -> (alpha-D-Mannosyl)4-beta-D-mannosyl-diacetylchitobiosyldiphosphodolichol, human liver homolog [endoplasmic reticulum] | several | - | - | -
UDPDOLPT_L: UDPglucose:dolichyl-phosphate beta-D-glucosyltransferase (liver) | 0.1 Dolichol phosphate, human liver homolog + UDPglucose -> 0.1 Dolichyl beta-D-glucosyl phosphate, human liver homolog + UDP C9H11N2O12P2 | cytosol | - | Alg5 | -
DOLGLCP_Lter: Dolichyl beta-D-glucosyl phosphate flippase (liver) | 0.1 Dolichyl beta-D-glucosyl phosphate, human liver homolog [cytosol] -> 0.1 Dolichyl beta-D-glucosyl phosphate, human liver homolog [endoplasmic reticulum] | several | - | - | -
DOLGPP_Ler: Dolichyl-beta-D-glucosyl-phosphate dolichylphosphohydrolase (liver) | 0.1 Dolichyl beta-D-glucosyl phosphate, human liver homolog + H2O -> 0.1 Dolichol phosphate, human liver homolog + glc-D(r) + H+ | endoplasmic reticulum | - | - | -
DOLPGT1_Ler: Dolichyl-phosphate-glucose-glycolipid alpha-glucosyltransferase (liver) | 0.1 Dolichyl beta-D-glucosyl phosphate, human liver homolog + 0.1 (alpha-D-Mannosyl)8-beta-D-mannosyl-diacetylchitobiosyldiphosphodolichol, human liver homolog -> 0.1 Dolichol phosphate, human liver homolog + 0.1 Alpha-D-Glucosyl-(alpha-D-mannosyl)8-beta-D-mannosyl-diacetylchitobiosyldiphosphodolichol, human liver homolog + H+ | endoplasmic reticulum | - | Alg6 | -
DOLPGT2_Ler: Dolichyl-phosphate-glucose-glycolipid alpha-glucosyltransferase (liver) | 0.1 Dolichyl beta-D-glucosyl phosphate, human liver homolog + 0.1 Alpha-D-Glucosyl-(alpha-D-mannosyl)8-beta-D-mannosyl-diacetylchitobiosyldiphosphodolichol, human liver homolog -> 0.1 Dolichol phosphate, human liver homolog + 0.1 (alpha-D-Glucosyl)2-(alpha-D-mannosyl)8-beta-D-mannosyl-diacetylchitobiosyldiphosphodolichol, human liver homolog + H+ | endoplasmic reticulum | - | (Alg8) or (Alg8) or (Alg8) | -
DOLPGT3_Ler: Dolichyl-phosphate-glucose-glycolipid alpha-glucosyltransferase (liver) | 0.1 Dolichyl beta-D-glucosyl phosphate, human liver homolog + 0.1 (alpha-D-Glucosyl)2-(alpha-D-mannosyl)8-beta-D-mannosyl-diacetylchitobiosyldiphosphodolichol, human liver homolog -> 0.1 Dolichol phosphate, human liver homolog + 0.1 (alpha-D-Glucosyl)3-(alpha-D-mannosyl)8-beta-D-mannosyl-diacetylchitobiosyldiphosphodolichol, human liver homolog + H+ | endoplasmic reticulum | - | Alg10 | -
DOLASNT_Ler: Dolichyl-diphosphooligosaccharide:protein-L-asparagine oligopolysaccharidotransferase (liver) | Asn-X-Ser/Thr(r) + 0.1 (alpha-D-Glucosyl)3-(alpha-D-mannosyl)8-beta-D-mannosyl-diacetylchitobiosyldiphosphodolichol, human liver homolog -> 0.1 Dolichol diphosphate, human liver homolog + (alpha-D-Glucosyl)3-(alpha-D-mannosyl)8-beta-D-mannosyl-diacetylchitobiosyl-L-asparagine (protein) + H+ | endoplasmic reticulum | - | Rpn2 and Ddost and Rpn1 and Dad1 | -
DOLDPP_Ler: Dolichyl-diphosphate phosphohydrolase, human (liver) | 0.1 Dolichol diphosphate, human liver homolog + H2O -> 0.1 Dolichol phosphate, human liver homolog + H+ + Phosphate | endoplasmic reticulum | - | Dolpp1 | -
G3M8MASNterg: G3m8masn transport from endoplasmic reticulum to Golgi apparatus | (alpha-D-Glucosyl)3-(alpha-D-mannosyl)8-beta-D-mannosyl-diacetylchitobiosyl-L-asparagine (protein) [endoplasmic reticulum] -> (alpha-D-Glucosyl)3-(alpha-D-mannosyl)8-beta-D-mannosyl-diacetylchitobiosyl-L-asparagine (protein) [Golgi apparatus] | several | - | - | -
ENMAN3g: Endomannosidase (glc3man-producing), Golgi apparatus | (alpha-D-Glucosyl)3-(alpha-D-mannosyl)8-beta-D-mannosyl-diacetylchitobiosyl-L-asparagine (protein) + H2O -> Glucose-1,2-(2)[glucose-1,3]-mannose oligosaccharide + (alpha-D-mannosyl)7-beta-D-mannosyl-diacetylchitobiosyl-L-asparagine, isoform A (protein) | Golgi apparatus | - | - | -
MM7Ag: Mannosyl-oligosaccharide 1,2-alpha-mannosidase, Golgi apparatus | H2O + (alpha-D-mannosyl)7-beta-D-mannosyl-diacetylchitobiosyl-L-asparagine, isoform A (protein) -> (alpha-D-mannosyl)6-beta-D-mannosyl-diacetylchitobiosyl-L-asparagine (protein) + D-Mannose | Golgi apparatus | - | Man1c1 | -
MM6ag: Mannosyl-oligosaccharide 1,2-alpha-mannosidase, Golgi apparatus | H2O + (alpha-D-mannosyl)6-beta-D-mannosyl-diacetylchitobiosyl-L-asparagine (protein) -> (alpha-D-mannosyl)5-beta-D-mannosyl-diacetylchitobiosyl-L-asparagine (protein) + D-Mannose | Golgi apparatus | - | Man1c1 | -
MM5ag: Mannosyl-oligosaccharide 1,2-alpha-mannosidase, Golgi apparatus | H2O + (alpha-D-mannosyl)5-beta-D-mannosyl-diacetylchitobiosyl-L-asparagine (protein) -> (alpha-D-mannosyl)4-beta-D-mannosyl-diacetylchitobiosyl-L-asparagine (protein) + D-Mannose | Golgi apparatus | - | (Man1a) or (Man1c1) or (Man1a2) | -
M13N2Tg: Alpha-1,3-mannosyl-glycoprotein 2-beta-N-acetylglucosaminyltransferase | (alpha-D-mannosyl)4-beta-D-mannosyl-diacetylchitobiosyl-L-asparagine (protein) + UDP-N-acetyl-D-glucosamine -> H+ + (N-acetyl-D-glucosaminyl-(alpha-D-mannosyl)4-beta-D-mannosyl-diacetylchitobiosyl)-L-asparagine (protein) + UDP C9H11N2O12P2 | Golgi apparatus | - | Mgat1 | -
M1316Mg: Mannosyl-oligosaccharide 1,3-1,6-alpha-mannosidase | 2 H2O + (N-acetyl-D-glucosaminyl-(alpha-D-mannosyl)4-beta-D-mannosyl-diacetylchitobiosyl)-L-asparagine (protein) -> 2 D-Mannose + (N-acetyl-D-glucosaminyl-(alpha-D-mannosyl)2-beta-D-mannosyl-diacetylchitobiosyl)-L-asparagine (protein) | Golgi apparatus | - | (Man2a1) or (4122) | -
M16NTg: Alpha-1,6-mannosyl-glycoprotein 2-beta-N-acetylglucosaminyltransferase | (N-acetyl-D-glucosaminyl-(alpha-D-mannosyl)2-beta-D-mannosyl-diacetylchitobiosyl)-L-asparagine (protein) + UDP-N-acetyl-D-glucosamine -> H+ + ((N-acetyl-D-glucosaminyl)2-(alpha-D-mannosyl)2-beta-D-mannosyl-diacetylchitobiosyl)-L-asparagine (protein) + UDP C9H11N2O12P2 | Golgi apparatus | - | Mgat2 | -
F6Tg: Glycoprotein 6-alpha-L-fucosyltransferase | GDP-L-fucose + ((N-acetyl-D-glucosaminyl)2-(alpha-D-mannosyl)2-beta-D-mannosyl-diacetylchitobiosyl)-L-asparagine (protein) -> N4-{N-Acetyl-beta-D-glucosaminyl-(1,2)-alpha-D-mannosyl-(1,3)-[N-acetyl-beta-D-glucosaminyl-(1,2)-alpha-D-mannosyl-(1,6)]-beta-D-mannosyl-(1,4)-N-acetyl-beta-D-glucosaminyl-(1,4)-[alpha-L-fucosyl-(1,6)]-N-acetyl-beta-D-glucosaminyl}asparagine + GDP C10H12N5O11P2 + H+ | Golgi apparatus | - | (Fut8) or (Fut8) or (Fut8) or (Fut8) or (Fut8) | -
G14Tg: Beta-N-acetylglucosaminylglycopeptide beta-1,4-galactosyltransferase | N4-{N-Acetyl-beta-D-glucosaminyl-(1,2)-alpha-D-mannosyl-(1,3)-[N-acetyl-beta-D-glucosaminyl-(1,2)-alpha-D-mannosyl-(1,6)]-beta-D-mannosyl-(1,4)-N-acetyl-beta-D-glucosaminyl-(1,4)-[alpha-L-fucosyl-(1,6)]-N-acetyl-beta-D-glucosaminyl}asparagine + 2 UDPgalactose -> 2 H+ + {[galactosyl-(1,4)-N-Acetyl-glucosaminyl-(1,2)-mannosyl-(1,3)-],[N-acetyl-glucosaminyl-(1,2)-mannosyl-(1,6)-]mannosyl-(1,4)-N-acetyl-glucosaminyl-(1,4)-[fucosyl-(1,6)]-N-acetyl-glucosaminyl}asparagine + 2 UDP C9H11N2O12P2 | Golgi apparatus | - | (B4galt5) or (B4galt1) or (B4galt2) or (B4galt3) or (B4galt2) | -
S26Tg: Beta-galactoside alpha-2,6-sialyltransferase | 2 CMP-N-acetylneuraminate + {[galactosyl-(1,4)-N-Acetyl-glucosaminyl-(1,2)-mannosyl-(1,3)-],[N-acetyl-glucosaminyl-(1,2)-mannosyl-(1,6)-]mannosyl-(1,4)-N-acetyl-glucosaminyl-(1,4)-[fucosyl-(1,6)]-N-acetyl-glucosaminyl}asparagine -> 2 CMP C9H12N3O8P + 2 H+ + PA6 | Golgi apparatus | - | (St6gal1) or (St6gal1) or (St6gal1) | -
M13N4Tg: Alpha-1,3-mannosyl-glycoprotein 4-beta-N-acetylglucosaminyltransferase | ((N-acetyl-D-glucosaminyl)2-(alpha-D-mannosyl)2-beta-D-mannosyl-diacetylchitobiosyl)-L-asparagine (protein) + UDP-N-acetyl-D-glucosamine -> H+ + ((N-acetyl-D-glucosaminyl)3-(alpha-D-mannosyl)2-beta-D-mannosyl-diacetylchitobiosyl)-L-asparagine (protein) + UDP C9H11N2O12P2 | Golgi apparatus | - | (Mgat4a) or (Mgat4b) or (Mgat4b) | -
M16N6Tg: Alpha-1,6-mannosyl-glycoprotein 6-beta-N-acetylglucosaminyltransferase | ((N-acetyl-D-glucosaminyl)3-(alpha-D-mannosyl)2-beta-D-mannosyl-diacetylchitobiosyl)-L-asparagine (protein) + UDP-N-acetyl-D-glucosamine -> H+ + ((N-acetyl-D-glucosaminyl)4-(alpha-D-mannosyl)2-beta-D-mannosyl-diacetylchitobiosyl)-L-asparagine (protein) + UDP C9H11N2O12P2 | Golgi apparatus | - | Mgat5 | -
M16N4Tg: Alpha-1,6-mannosyl-glycoprotein 4-beta-N-acetylglucosaminyltransferase | ((N-acetyl-D-glucosaminyl)4-(alpha-D-mannosyl)2-beta-D-mannosyl-diacetylchitobiosyl)-L-asparagine (protein) + UDP-N-acetyl-D-glucosamine -> H+ + ((N-acetyl-D-glucosaminyl)5-(alpha-D-mannosyl)2-beta-D-mannosyl-diacetylchitobiosyl)-L-asparagine (protein) + UDP C9H11N2O12P2 | Golgi apparatus | - | - | -
M14NTg: Beta-1,4-mannosyl-glycoprotein 4-beta-N-acetylglucosaminyltransferase | ((N-acetyl-D-glucosaminyl)2-(alpha-D-mannosyl)2-beta-D-mannosyl-diacetylchitobiosyl)-L-asparagine (protein) + UDP-N-acetyl-D-glucosamine -> H+ + N-Acetyl-beta-D-glucosaminyl-1,2-alpha-D-mannosyl-1,3-(N-acetyl-beta-D-glucosaminyl-1,2-alpha-D-mannosyl-1,6)-(N-acetyl-beta-D-glucosaminyl-1,4)-beta-D-mannosyl-1,4-N-acetyl-beta-D-glucosaminyl-R + UDP C9H11N2O12P2 | Golgi apparatus | - | Mgat3 | -
MM7Cag: Mannosyl-oligosaccharide 1,2-alpha-mannosidase, Golgi apparatus | H2O + (alpha-D-mannosyl)7-beta-D-mannosyl-diacetylchitobiosyl-L-asparagine, isoform A (protein) -> (alpha-D-mannosyl)6-beta-D-mannosyl-diacetylchitobiosyl-L-asparagine (protein) + D-Mannose | Golgi apparatus | - | (Man1a) or (Man1c1) or (Man1a2) | -
MM6bg: Mannosyl-oligosaccharide 1,2-alpha-mannosidase, Golgi apparatus | H2O + (alpha-D-mannosyl)6-beta-D-mannosyl-diacetylchitobiosyl-L-asparagine (protein) -> (alpha-D-mannosyl)5-beta-D-mannosyl-diacetylchitobiosyl-L-asparagine (protein) + D-Mannose | Golgi apparatus | - | (Man1a) or (Man1c1) or (Man1a2) | -
MG1er: Mannosyl-oligosaccharide glucosidase, endoplasmic reticulum | (alpha-D-Glucosyl)3-(alpha-D-mannosyl)8-beta-D-mannosyl-diacetylchitobiosyl-L-asparagine (protein) + H2O -> (alpha-D-Glucosyl)2-(alpha-D-mannosyl)8-beta-D-mannosyl-diacetylchitobiosyl-L-asparagine (protein) + glc-D(r) | endoplasmic reticulum | - | Mogs | -
G2M8MASNterg: G2m8masn transport from endoplasmic reticulum to Golgi apparatus | (alpha-D-Glucosyl)2-(alpha-D-mannosyl)8-beta-D-mannosyl-diacetylchitobiosyl-L-asparagine (protein) [endoplasmic reticulum] -> (alpha-D-Glucosyl)2-(alpha-D-mannosyl)8-beta-D-mannosyl-diacetylchitobiosyl-L-asparagine (protein) [Golgi apparatus] | several | - | - | -
ENMAN2g: Endomannosidase (glc2man-producing), Golgi apparatus | (alpha-D-Glucosyl)2-(alpha-D-mannosyl)8-beta-D-mannosyl-diacetylchitobiosyl-L-asparagine (protein) + H2O -> (2)[glucose-1,3]-mannose oligosaccharide + (alpha-D-mannosyl)7-beta-D-mannosyl-diacetylchitobiosyl-L-asparagine, isoform A (protein) | Golgi apparatus | - | - | -
MG2er: Mannosyl-oligosaccharide glucosidase, endoplasmic reticulum | (alpha-D-Glucosyl)2-(alpha-D-mannosyl)8-beta-D-mannosyl-diacetylchitobiosyl-L-asparagine (protein) + H2O -> (alpha-D-Glucosyl)-(alpha-D-mannosyl)8-beta-D-mannosyl-diacetylchitobiosyl-L-asparagine (protein) + glc-D(r) | endoplasmic reticulum | - | - | -
G1M8MASNterg: G1m8masn transport from endoplasmic reticulum to Golgi apparatus | (alpha-D-Glucosyl)-(alpha-D-mannosyl)8-beta-D-mannosyl-diacetylchitobiosyl-L-asparagine (protein) [endoplasmic reticulum] -> (alpha-D-Glucosyl)-(alpha-D-mannosyl)8-beta-D-mannosyl-diacetylchitobiosyl-L-asparagine (protein) [Golgi apparatus] | several | - | - | -
ENMAN1g: Endomannosidase (glc1man-producing), Golgi apparatus | (alpha-D-Glucosyl)-(alpha-D-mannosyl)8-beta-D-mannosyl-diacetylchitobiosyl-L-asparagine (protein) + H2O -> Glucose-1,3-mannose oligosaccharide + (alpha-D-mannosyl)7-beta-D-mannosyl-diacetylchitobiosyl-L-asparagine, isoform A (protein) | Golgi apparatus | - | - | -
MAN1_7Ber: Mannosidase I, endoplasmic reticulum (g1m7masnB-producing) | (alpha-D-Glucosyl)-(alpha-D-mannosyl)8-beta-D-mannosyl-diacetylchitobiosyl-L-asparagine (protein) + H2O -> Glucosyl-(alpha-D-mannosyl)7-beta-D-mannosyl-diacetylchitobiosyl-L-asparagine, isoform B (protein) + D-Mannose | endoplasmic reticulum | - | Man1b1 | -
G1M7MASNBterg: G1m7masnC endoplasmic reticulum to Golgi transport | Glucosyl-(alpha-D-mannosyl)7-beta-D-mannosyl-diacetylchitobiosyl-L-asparagine, isoform B (protein) [endoplasmic reticulum] -> Glucosyl-(alpha-D-mannosyl)7-beta-D-mannosyl-diacetylchitobiosyl-L-asparagine, isoform B (protein) [Golgi apparatus] | several | - | - | -
ENMAN5g: Endomannosidase (m6masnB2-producing), Golgi apparatus | Glucosyl-(alpha-D-mannosyl)7-beta-D-mannosyl-diacetylchitobiosyl-L-asparagine, isoform B (protein) + H2O -> Glucose-1,3-mannose oligosaccharide + (alpha-D-mannosyl)6-beta-D-mannosyl-diacetylchitobiosyl-L-asparagine (protein) | Golgi apparatus | - | - | -
MM6B1bg: Mannosyl-oligosaccharide 1,2-alpha-mannosidase, Golgi apparatus | H2O + (alpha-D-mannosyl)6-beta-D-mannosyl-diacetylchitobiosyl-L-asparagine (protein) -> (alpha-D-mannosyl)5-beta-D-mannosyl-diacetylchitobiosyl-L-asparagine (protein) + D-Mannose | Golgi apparatus | - | (Man1a2) or (Man1c1) or (Man1a) | -
MM5bg: Mannosyl-oligosaccharide 1,2-alpha-mannosidase, Golgi apparatus | H2O + (alpha-D-mannosyl)5-beta-D-mannosyl-diacetylchitobiosyl-L-asparagine (protein) -> (alpha-D-mannosyl)4-beta-D-mannosyl-diacetylchitobiosyl-L-asparagine (protein) + D-Mannose | Golgi apparatus | - | (Man1a) or (Man1c1) or (Man1a2) | -
MM6B2g: Mannosyl-oligosaccharide 1,2-alpha-mannosidase, Golgi apparatus | H2O + (alpha-D-mannosyl)6-beta-D-mannosyl-diacetylchitobiosyl-L-asparagine (protein) -> (alpha-D-mannosyl)5-beta-D-mannosyl-diacetylchitobiosyl-L-asparagine (protein) + D-Mannose | Golgi apparatus | - | (Man1a) or (Man1c1) or (Man1a2) | -
MM5cg: Mannosyl-oligosaccharide 1,2-alpha-mannosidase, Golgi apparatus | H2O + (alpha-D-mannosyl)5-beta-D-mannosyl-diacetylchitobiosyl-L-asparagine (protein) -> (alpha-D-mannosyl)4-beta-D-mannosyl-diacetylchitobiosyl-L-asparagine (protein) + D-Mannose | Golgi apparatus | - | (Man1a) or (Man1c1) or (Man1a2) | -
MAN2_6B1er: Mannosidase II, endoplasmic reticulum (g1m6masnB1-producing) | Glucosyl-(alpha-D-mannosyl)7-beta-D-mannosyl-diacetylchitobiosyl-L-asparagine, isoform B (protein) + H2O -> Glucosyl-(alpha-D-mannosyl)6-beta-D-mannosyl-diacetylchitobiosyl-L-asparagine (protein) + D-Mannose | endoplasmic reticulum | - | - | -
G1M6MASNB1terg: G1m6masnB1 endoplasmic reticulum to Golgi transport | Glucosyl-(alpha-D-mannosyl)6-beta-D-mannosyl-diacetylchitobiosyl-L-asparagine (protein) [endoplasmic reticulum] -> Glucosyl-(alpha-D-mannosyl)6-beta-D-mannosyl-diacetylchitobiosyl-L-asparagine (protein) [Golgi apparatus] | several | - | - | -
ENMAN6g: Endomannosidase (m5masnB1-producing), Golgi apparatus | Glucosyl-(alpha-D-mannosyl)6-beta-D-mannosyl-diacetylchitobiosyl-L-asparagine (protein) + H2O -> Glucose-1,3-mannose oligosaccharide + (alpha-D-mannosyl)5-beta-D-mannosyl-diacetylchitobiosyl-L-asparagine (protein) | Golgi apparatus | - | - | -
MAN2_7Cer: Mannosidase II, endoplasmic reticulum (g1m7masnC-producing) | (alpha-D-Glucosyl)-(alpha-D-mannosyl)8-beta-D-mannosyl-diacetylchitobiosyl-L-asparagine (protein) + H2O -> Glucosyl-(alpha-D-mannosyl)7-beta-D-mannosyl-diacetylchitobiosyl-L-asparagine, isoform C (protein) + D-Mannose | endoplasmic reticulum | - | - | -
G1M7MASNCterg: G1m7masnC endoplasmic reticulum to Golgi transport | Glucosyl-(alpha-D-mannosyl)7-beta-D-mannosyl-diacetylchitobiosyl-L-asparagine, isoform C (protein) [endoplasmic reticulum] -> Glucosyl-(alpha-D-mannosyl)7-beta-D-mannosyl-diacetylchitobiosyl-L-asparagine, isoform C (protein) [Golgi apparatus] | several | - | - | -
ENMAN4g: Endomannosidase (m6masnC-producing), Golgi apparatus | Glucosyl-(alpha-D-mannosyl)7-beta-D-mannosyl-diacetylchitobiosyl-L-asparagine, isoform C (protein) + H2O -> Glucose-1,3-mannose oligosaccharide + (alpha-D-mannosyl)6-beta-D-mannosyl-diacetylchitobiosyl-L-asparagine (protein) | Golgi apparatus | - | - | -
MAN1_6B1er: Mannosidase I, endoplasmic reticulum (g1m6masnB1-producing) | Glucosyl-(alpha-D-mannosyl)7-beta-D-mannosyl-diacetylchitobiosyl-L-asparagine, isoform C (protein) + H2O -> Glucosyl-(alpha-D-mannosyl)6-beta-D-mannosyl-diacetylchitobiosyl-L-asparagine (protein) + D-Mannose | endoplasmic reticulum | - | Man1b1 | -
MG3er: Mannosyl-oligosaccharide glucosidase, endoplasmic reticulum | (alpha-D-Glucosyl)-(alpha-D-mannosyl)8-beta-D-mannosyl-diacetylchitobiosyl-L-asparagine (protein) + H2O -> glc-D(r) + (alpha-D-mannosyl)8-beta-D-mannosyl-diacetylchitobiosyl-L-asparagine (protein) | endoplasmic reticulum | - | - | -
M8MASNterg: M8masn transport from ER to Golgi apparatus | (alpha-D-mannosyl)8-beta-D-mannosyl-diacetylchitobiosyl-L-asparagine (protein) [endoplasmic reticulum] -> (alpha-D-mannosyl)8-beta-D-mannosyl-diacetylchitobiosyl-L-asparagine (protein) [Golgi apparatus] | several | - | - | -
MM8Ag: Mannosyl-oligosaccharide 1,2-alpha-mannosidase, Golgi apparatus | H2O + (alpha-D-mannosyl)8-beta-D-mannosyl-diacetylchitobiosyl-L-asparagine (protein) -> (alpha-D-mannosyl)7-beta-D-mannosyl-diacetylchitobiosyl-L-asparagine, isoform A (protein) + D-Mannose | Golgi apparatus | - | (Man1a) or (Man1c1) or (Man1a2) | -
MM8Cg: Mannosyl-oligosaccharide 1,2-alpha-mannosidase, Golgi apparatus | H2O + (alpha-D-mannosyl)8-beta-D-mannosyl-diacetylchitobiosyl-L-asparagine (protein) -> (alpha-D-mannosyl)7-beta-D-mannosyl-diacetylchitobiosyl-L-asparagine, isoform C (protein) + D-Mannose | Golgi apparatus | - | (Man1c1) or (Man1a2) or (Man1a) | -
MM7Cbg: Mannosyl-oligosaccharide 1,2-alpha-mannosidase, Golgi apparatus | H2O + (alpha-D-mannosyl)7-beta-D-mannosyl-diacetylchitobiosyl-L-asparagine, isoform C (protein) -> (alpha-D-mannosyl)6-beta-D-mannosyl-diacetylchitobiosyl-L-asparagine (protein) + D-Mannose | Golgi apparatus | - | (Man1c1) or (Man1a2) or (Man1a) | -
MM8Ber: Mannosyl-oligosaccharide 1,2-alpha-mannosidase, endoplasmic reticulum | H2O + (alpha-D-mannosyl)8-beta-D-mannosyl-diacetylchitobiosyl-L-asparagine (protein) -> (alpha-D-mannosyl)7-beta-D-mannosyl-diacetylchitobiosyl-L-asparagine, isoform B (protein) + D-Mannose | endoplasmic reticulum | - | Man1b1 | -
M7MASNBterg: M7masnB transport from endoplasmic reticulum to Golgi apparatus | (alpha-D-mannosyl)7-beta-D-mannosyl-diacetylchitobiosyl-L-asparagine, isoform B (protein) [endoplasmic reticulum] -> (alpha-D-mannosyl)7-beta-D-mannosyl-diacetylchitobiosyl-L-asparagine, isoform B (protein) [Golgi apparatus] | several | - | - | -
MM7B1g: Mannosyl-oligosaccharide 1,2-alpha-mannosidase, Golgi apparatus | H2O + (alpha-D-mannosyl)7-beta-D-mannosyl-diacetylchitobiosyl-L-asparagine, isoform B (protein) -> (alpha-D-mannosyl)6-beta-D-mannosyl-diacetylchitobiosyl-L-asparagine (protein) + D-Mannose | Golgi apparatus | - | (Man1c1) or (Man1a2) or (Man1a) | -
MM6B1ag: Mannosyl-oligosaccharide 1,2-alpha-mannosidase, Golgi apparatus | H2O + (alpha-D-mannosyl)6-beta-D-mannosyl-diacetylchitobiosyl-L-asparagine (protein) -> (alpha-D-mannosyl)5-beta-D-mannosyl-diacetylchitobiosyl-L-asparagine (protein) + D-Mannose | Golgi apparatus | - | (Man1c1) or (Man1a2) or (Man1a) | -
MM7B2g: Mannosyl-oligosaccharide 1,2-alpha-mannosidase, Golgi apparatus | H2O + (alpha-D-mannosyl)7-beta-D-mannosyl-diacetylchitobiosyl-L-asparagine, isoform B (protein) -> (alpha-D-mannosyl)6-beta-D-mannosyl-diacetylchitobiosyl-L-asparagine (protein) + D-Mannose | Golgi apparatus | - | (Man1a) or (Man1c1) or (Man1a2) | -
DOLPMT2_Ler: Dolichyl-phosphate-mannose-glycolipid alpha-mannosyltransferase (liver) | 0.1 Dolichyl phosphate D-mannose, human liver homolog + 0.1 (alpha-D-Mannosyl)5-beta-D-mannosyl-diacetylchitobiosyldiphosphodolichol, human liver homolog -> 0.1 Dolichol phosphate, human liver homolog + H+ + 0.1 (alpha-D-Mannosyl)6-beta-D-mannosyl-diacetylchitobiosyldiphosphodolichol, human liver homolog | endoplasmic reticulum | - | - | -
DOLPMT3_Ler: Dolichyl-phosphate-mannose-glycolipid alpha-mannosyltransferase (liver) | 0.1 Dolichyl phosphate D-mannose, human liver homolog + 0.1 (alpha-D-Mannosyl)6-beta-D-mannosyl-diacetylchitobiosyldiphosphodolichol, human liver homolog -> 0.1 Dolichol phosphate, human liver homolog + H+ + 0.1 (alpha-D-Mannosyl)7-beta-D-mannosyl-diacetylchitobiosyldiphosphodolichol, human liver homolog | endoplasmic reticulum | - | 79087 | -
DOLPMT4_Ler: Dolichyl-phosphate-mannose-glycolipid alpha-mannosyltransferase (liver) | 0.1 Dolichyl phosphate D-mannose, human liver homolog + 0.1 (alpha-D-Mannosyl)7-beta-D-mannosyl-diacetylchitobiosyldiphosphodolichol, human liver homolog -> 0.1 Dolichol phosphate, human liver homolog + H+ + 0.1 (alpha-D-Mannosyl)8-beta-D-mannosyl-diacetylchitobiosyldiphosphodolichol, human liver homolog | endoplasmic reticulum | - | - | -
GGT_U: Geranylgeranyltransferase (uterus) | 16.5 Isopentenyl diphosphate + ttc-ggdp(c) -> 0.1 Dehydrodolichol diphosphate, human uterine homolog + 16.5 Diphosphate | cytosol | - | - | -
DEDOLP1_U: Dehydrodolichol diphosphate phosphatase (uterus) | 0.1 Dehydrodolichol diphosphate, human uterine homolog + H2O -> 0.1 Dehydrodolichol phosphate, human uterine homolog + H+ + Phosphate | cytosol | - | - | -
DEDOLP2_U: Dehydrodolichol phosphate phosphatase (uterus) | 0.1 Dehydrodolichol phosphate, human uterine homolog + H2O -> 0.1 Dehydrodolichol, human uterine homolog + Phosphate | cytosol | - | - | -
DEDOLR_U: Dehydrodolichol reductase (uterus) | 0.1 Dehydrodolichol, human uterine homolog + H+ + NADPH -> 0.1 Dolichol, human uterine homolog + NADP+ | cytosol | - | - | -
DOLICHOL_Uter: Dolichol diffusion, human (uterus) | 0.1 Dolichol, human uterine homolog [endoplasmic reticulum] <-> 0.1 Dolichol, human uterine homolog [cytosol] | several | - | - | -
DOLK_U: Dolichol kinase, human (uterus) | CTP C9H12N3O14P3 + 0.1 Dolichol, human uterine homolog -> CDP C9H12N3O11P2 + 0.1 Dolichol phosphate, human uterine homolog + H+ | cytosol | - | - | -
DOLPMT_U: Dolichyl-phosphate D-mannosyltransferase (uterus) | 0.1 Dolichol phosphate, human uterine homolog + GDP-D-mannose -> 0.1 Dolichyl phosphate D-mannose, human uterine homolog + GDP C10H12N5O11P2 | cytosol | - | (Dpm3 and Dpm2 and Dpm1) or (Dpm2 and Dpm3 and Dpm1) or (Dpm3 and Dpm2 and Dpm1) or (Dpm3 and Dpm2 and Dpm1) | -
DOLMANP_Uter: Dolichol-phosphate mannose flippase (uterus) | 0.1 Dolichyl phosphate D-mannose, human uterine homolog [cytosol] -> 0.1 Dolichyl phosphate D-mannose, human uterine homolog [endoplasmic reticulum] | several | - | - | -
DOLPMT1_Uer: Dolichyl-phosphate-mannose-glycolipid alpha-mannosyltransferase (uterus) | 0.1 Dolichyl phosphate D-mannose, human uterine homolog + 0.1 (alpha-D-Mannosyl)4-beta-D-mannosyl-diacetylchitobiosyldiphosphodolichol, human uterine homolog -> 0.1 Dolichol phosphate, human uterine homolog + H+ + 0.1 (alpha-D-Mannosyl)5-beta-D-mannosyl-diacetylchitobiosyldiphosphodolichol, human uterine homolog | endoplasmic reticulum | - | (Alg3) or (Alg3) or (Alg3) or (Alg3) | -
DOLPH_Uer: Dolichol-phosphate phosphohydrolase, human (uterus) | 0.1 Dolichol phosphate, human uterine homolog + H2O -> 0.1 Dolichol, human uterine homolog + Phosphate | endoplasmic reticulum | - | - | -
DOLP_Uter: Dolichol phosphate flippase (uterus) | 0.1 Dolichol phosphate, human uterine homolog [endoplasmic reticulum] -> 0.1 Dolichol phosphate, human uterine homolog [cytosol] | several | - | - | -
GLCNACPT_U: UDP-GlcNAc:dolichol-phosphate GlcNAc phosphotransferase (uterus) | 0.1 Dolichol phosphate, human uterine homolog + UDP-N-acetyl-D-glucosamine -> 0.1 N-Acetyl-D-glucosaminyldiphosphodolichol, human uterine homolog + UMP C9H11N2O9P | cytosol | - | (Dpagt1) or (Dpagt1) | -
GLCNACT_U: UDP-GlcNAc:N-acetyl-D-glucosaminyl diphosphodolichol N-acetyl-D-glucosaminyltransferase (uterus) | 0.1 N-Acetyl-D-glucosaminyldiphosphodolichol, human uterine homolog + UDP-N-acetyl-D-glucosamine -> 0.1 N,N'-Diacetylchitobiosyldiphosphodolichol, human uterine homolog + H+ + UDP C9H11N2O12P2 | cytosol | - | - | -
BDMT_U: GDPmannose:chitobiosyldiphosphodolichol beta-D-mannosyltransferase (uterus) | 0.1 N,N'-Diacetylchitobiosyldiphosphodolichol, human uterine homolog + GDP-D-mannose -> GDP C10H12N5O11P2 + H+ + 0.1 Beta-D-Mannosyldiacetylchitobiosyldiphosphodolichol, human uterine homolog | cytosol | - | Alg1 | -
G13MT_U: Glycolipid 1,3-alpha-D-mannosyltransferase (uterus) | GDP-D-mannose + 0.1 Beta-D-Mannosyldiacetylchitobiosyldiphosphodolichol, human uterine homolog -> GDP C10H12N5O11P2 + H+ + 0.1 Alpha-D-mannosyl-beta-D-mannosyl-diacylchitobiosyldiphosphodolichol, human uterine homolog | cytosol | - | (Alg2) or (Alg2) | -
G16MT_U: Glycolipid 1,6-alpha-D-mannosyltransferase (uterus) | GDP-D-mannose + 0.1 Alpha-D-mannosyl-beta-D-mannosyl-diacylchitobiosyldiphosphodolichol, human uterine homolog -> GDP C10H12N5O11P2 + H+ + 0.1 (alpha-D-mannosyl)2-beta-D-mannosyl-diacetylchitobiosyldiphosphodolichol, human uterine homolog | cytosol | - | - | -
G12MT1_U: Glycolipid 1,2-alpha-D-mannosyltransferase (uterus) | GDP-D-mannose + 0.1 (alpha-D-mannosyl)2-beta-D-mannosyl-diacetylchitobiosyldiphosphodolichol, human uterine homolog -> GDP C10H12N5O11P2 + H+ + 0.1 (alpha-D-mannosyl)3-beta-D-mannosyl-diacetylchitodiphosphodolichol, human uterine homolog | cytosol | - | - | -
G12MT2_U: Glycolipid 1,2-alpha-D-mannosyltransferase (uterus) | GDP-D-mannose + 0.1 (alpha-D-mannosyl)3-beta-D-mannosyl-diacetylchitodiphosphodolichol, human uterine homolog -> GDP C10H12N5O11P2 + H+ + 0.1 (alpha-D-Mannosyl)4-beta-D-mannosyl-diacetylchitobiosyldiphosphodolichol, human uterine homolog | cytosol | - | - | -
M4MPDOL_Uter: M4mpdol flippase | (alpha-D-Mannosyl)4-beta-D-mannosyl-diacetylchitobiosyldiphosphodolichol, human uterine homolog [cytosol] -> (alpha-D-Mannosyl)4-beta-D-mannosyl-diacetylchitobiosyldiphosphodolichol, human uterine homolog [endoplasmic reticulum] | several | - | - | -
UDPDOLPT_U: UDPglucose:dolichyl-phosphate beta-D-glucosyltransferase (uterus) | 0.1 Dolichol phosphate, human uterine homolog + UDPglucose -> 0.1 Dolichyl beta-D-glucosyl phosphate, human uterine homolog + UDP C9H11N2O12P2 | cytosol | - | Alg5 | -
DOLGLCP_Uter: Dolichyl beta-D-glucosyl phosphate flippase (uterus) | 0.1 Dolichyl beta-D-glucosyl phosphate, human uterine homolog [cytosol] -> 0.1 Dolichyl beta-D-glucosyl phosphate, human uterine homolog [endoplasmic reticulum] | several | - | - | -
DOLGPP_Uer: Dolichyl-beta-D-glucosyl-phosphate dolichylphosphohydrolase (uterus) | 0.1 Dolichyl beta-D-glucosyl phosphate, human uterine homolog + H2O -> 0.1 Dolichol phosphate, human uterine homolog + glc-D(r) + H+ | endoplasmic reticulum | - | - | -
DOLPGT1_Uer: Dolichyl-phosphate-glucose-glycolipid alpha-glucosyltransferase (uterus) | 0.1 Dolichyl beta-D-glucosyl phosphate, human uterine homolog + 0.1 (alpha-D-Mannosyl)8-beta-D-mannosyl-diacetylchitobiosyldiphosphodolichol, human uterine homolog -> 0.1 Dolichol phosphate, human uterine homolog + 0.1 Alpha-D-Glucosyl-(alpha-D-mannosyl)8-beta-D-mannosyl-diacetylchitobiosyldiphosphodolichol, human uterine homolog + H+ | endoplasmic reticulum | - | Alg6 | -
DOLPGT2_Uer: Dolichyl-phosphate-glucose-glycolipid alpha-glucosyltransferase (uterus) | 0.1 Dolichyl beta-D-glucosyl phosphate, human uterine homolog + 0.1 Alpha-D-Glucosyl-(alpha-D-mannosyl)8-beta-D-mannosyl-diacetylchitobiosyldiphosphodolichol, human uterine homolog -> 0.1 Dolichol phosphate, human uterine homolog + 0.1 (alpha-D-Glucosyl)2-(alpha-D-mannosyl)8-beta-D-mannosyl-diacetylchitobiosyldiphosphodolichol, human uterine homolog + H+ | endoplasmic reticulum | - | (Alg8) or (Alg8) or (Alg8) | -
DOLPGT3_Uer: Dolichyl-phosphate-glucose-glycolipid alpha-glucosyltransferase (uterus) | 0.1 Dolichyl beta-D-glucosyl phosphate, human uterine homolog + 0.1 (alpha-D-Glucosyl)2-(alpha-D-mannosyl)8-beta-D-mannosyl-diacetylchitobiosyldiphosphodolichol, human uterine homolog -> 0.1 Dolichol phosphate, human uterine homolog + 0.1 (alpha-D-Glucosyl)3-(alpha-D-mannosyl)8-beta-D-mannosyl-diacetylchitobiosyldiphosphodolichol, human uterine homolog + H+ | endoplasmic reticulum | - | Alg10 | -
DOLASNT_Uer: Dolichyl-diphosphooligosaccharide:protein-L-asparagine oligopolysaccharidotransferase (uterus) | Asn-X-Ser/Thr(r) + 0.1 (alpha-D-Glucosyl)3-(alpha-D-mannosyl)8-beta-D-mannosyl-diacetylchitobiosyldiphosphodolichol, human uterine homolog -> 0.1 Dolichol diphosphate, human uterine homolog + (alpha-D-Glucosyl)3-(alpha-D-mannosyl)8-beta-D-mannosyl-diacetylchitobiosyl-L-asparagine (protein) + H+ | endoplasmic reticulum | - | Rpn2 and Ddost and Rpn1 and Dad1 | -
DOLDPP_Uer: Dolichyl-diphosphate phosphohydrolase, human (uterus) | 0.1 Dolichol diphosphate, human uterine homolog + H2O -> 0.1 Dolichol phosphate, human uterine homolog + H+ + Phosphate | endoplasmic reticulum | - | Dolpp1 | -
DOLPMT2_Uer: Dolichyl-phosphate-mannose-glycolipid alpha-mannosyltransferase (uterus) | 0.1 Dolichyl phosphate D-mannose, human uterine homolog + 0.1 (alpha-D-Mannosyl)5-beta-D-mannosyl-diacetylchitobiosyldiphosphodolichol, human uterine homolog -> 0.1 Dolichol phosphate, human uterine homolog + H+ + 0.1 (alpha-D-Mannosyl)6-beta-D-mannosyl-diacetylchitobiosyldiphosphodolichol, human uterine homolog | endoplasmic reticulum | - | - | -
DOLPMT3_Uer: Dolichyl-phosphate-mannose-glycolipid alpha-mannosyltransferase (uterus) | 0.1 Dolichyl phosphate D-mannose, human uterine homolog + 0.1 (alpha-D-Mannosyl)6-beta-D-mannosyl-diacetylchitobiosyldiphosphodolichol, human uterine homolog -> 0.1 Dolichol phosphate, human uterine homolog + H+ + 0.1 (alpha-D-Mannosyl)7-beta-D-mannosyl-diacetylchitobiosyldiphosphodolichol, human uterine homolog | endoplasmic reticulum | - | 79087 | -
DOLPMT4_Uer: Dolichyl-phosphate-mannose-glycolipid alpha-mannosyltransferase (uterus) | 0.1 Dolichyl phosphate D-mannose, human uterine homolog + 0.1 (alpha-D-Mannosyl)7-beta-D-mannosyl-diacetylchitobiosyldiphosphodolichol, human uterine homolog -> 0.1 Dolichol phosphate, human uterine homolog + H+ + 0.1 (alpha-D-Mannosyl)8-beta-D-mannosyl-diacetylchitobiosyldiphosphodolichol, human uterine homolog | endoplasmic reticulum | - | - | -